A KEGG organism pathway
Organism: Salmonella enterica subsp. enterica serovar Typhimurium ST4/74 (Prokaryotes > Bacteria > Enterobacteria > Salmonella)
The steps and any description are KEGG's general ones. This genome's genes are matched to them by orthology.

[Genes]
  STM474_4712: putative aspartate racemase [K01779; EC 5.1.1.13]

Name of this pathway: Nonribosomal peptide structures - Salmonella enterica subsp. enterica serovar Typhimurium ST4/74
KEGG pathway seb01054
Class: Metabolism > Metabolism of terpenoids and polyketides
